Lipopolysaccharide biosynthesis in Cutibacterium acnes HL063PA2
Subsystem of AGORA2 Cutibacterium acnes HL063PA2, a genome-scale metabolic model of Cutibacterium acnes HL063PA2, version 2.01. It holds 3 reactions and 4 genes.

1. Glucosyltransferase IV, reversible, EC 2.4.1.-
   phosphate + Sucrose ⇌ D-Fructose + D-Glucose 1-phosphate  (cytosol)
   Genes: HMPREF9612_RS02425

2. D-glycero-D-manno-heptose 1,7-bisphosphate phosphatase, EC 3.1.3.82, 3.1.3.83
   D-Glycero-D-manno-heptose 1,7-bisphosphate + H2O → D-Glycero-D-manno-heptose 1-phosphate + phosphate  (cytosol)
   Genes: WP_032496928.1

3. 3-deoxy-manno-octulosonate cytidylyltransferase, EC 2.7.7.38
   CTP + 3-Deoxy-D-manno-2-octulosonate → CMP-3-deoxy-D-manno-octulosonate + Diphosphate  (cytosol)
   Genes: HMPREF9612_RS09670 or WP_002530354.1